One subsystem of Model Exported from COBRA Toolbox (hongzhonglu/yeast_GEM_multi_omics_analysis), a genome-scale metabolic model of Saccharomyces cerevisiae S288C: 3 reactions and 2 genes.

reaction | equation | compartment | EC | gene rule | PMID
soluble fumarate reductase | FADH2 + fumarate <-> FAD + H+ + succinate | cytoplasm | - | FRD1 [YEL047C] | -
fumarate reductase (FMN) | FMNH2 + fumarate <-> FMN + H+ + succinate | cytoplasm | - | FRD1 [YEL047C] | -
succinate:NAD+ oxidoreductase | fumarate + H+ + NADH -> NAD + succinate | cytoplasm | - | OSM1 [YJR051W] | -

Genes: FRD1, OSM1

Subsystem: Cellular response to anaerobic conditions